Cardiolipin Biosynthesis CL(18:1(9Z)/22:5(7Z,10Z,13Z,16Z,19Z)/22:5(4Z,7Z,10Z,13Z,16Z)/18:1(9Z)) (SMP0029216, PW030093)

Organism: Homo sapiens
Category: Metabolic

Description:
Cardiolipin (CL) is an important component of the inner mitochondrial membrane where it constitutes about 20% of the total lipid composition. It is essential for the optimal function of numerous enzymes that are involved in mitochondrial energy metabolism. (Wikipedia) Cardiolipin biosynthesis occurs mainly in the mitochondria, but there also exists an alternative synthesis route for CDP-diacylglycerol that takes place in the endoplasmic reticulum. This second route may supplement this pathway. All membrane-localized enzymes are coloured dark green in the image. First, dihydroxyacetone phosphate (or glycerone phosphate) from glycolysis is used by the cytosolic enzyme glycerol-3-phosphate dehydrogenase [NAD(+)] to synthesize sn-glycerol 3-phosphate. Second, the mitochondrial outer membrane enzyme glycerol-3-phosphate acyltransferase esterifies an acyl-group to the sn-1 position of sn-glycerol 3-phosphate to form 1-acyl-sn-glycerol 3-phosphate (lysophosphatidic acid or LPA). Third, the enzyme 1-acyl-sn-glycerol-3-phosphate acyltransferase converts LPA into phosphatidic acid (PA or 1,2-diacyl-sn-glycerol 3-phosphate) by esterifying an acyl-group to the sn-2 position of the glycerol backbone. PA is then transferred to the inner mitochondrial membrane to continue cardiolipin synthesis. Fourth, magnesium-dependent phosphatidate cytidylyltransferase catalyzes the conversion of PA into CDP-diacylglycerol. Fifth, CDP-diacylglycerol--glycerol-3-phosphate 3-phosphatidyltransferase synthesizes phosphatidylglycerophosphate (PGP). Sixth, phosphatidylglycerophosphatase and protein-tyrosine phosphatase dephosphorylates PGP to form phosphatidylglycerol (PG). Last, cardiolipin synthase catalyzes the synthesis of cardiolipin by transferring a phosphatidyl group from a second CDP-diacylglycerol to PG. It requires a divalent metal cation cofactor.

Proteins:
Phosphatidate cytidylyltransferase 2 (CDS2, O95674); Cardiolipin synthase (CRLS1, Q9UJA2); CDP-diacylglycerol--glycerol-3-phosphate 3-phosphatidyltransferase, mitochondrial (PGS1, Q32NB8); Glycerol-3-phosphate acyltransferase 1, mitochondrial (GPAM, Q9HCL2); Glycerol-3-phosphate dehydrogenase [NAD(+)], cytoplasmic (GPD1, P21695); Phosphatidylglycerophosphatase and protein-tyrosine phosphatase 1 (PTPMT1, Q8WUK0); 1-acyl-sn-glycerol-3-phosphate acyltransferase epsilon (AGPAT5, Q9NUQ2)

Metabolites:
CDP-DG(18:1(9Z)/22:5(7Z,10Z,13Z,16Z,19Z)); CDP-DG(22:5(4Z,7Z,10Z,13Z,16Z)/18:1(9Z)); CL(18:1(9Z)/22:5(7Z,10Z,13Z,16Z,19Z)/22:5(4Z,7Z,10Z,13Z,16Z)/18:1(9Z)); Clupanodonoyl-CoA; Coenzyme A; Cytidine monophosphate; Cytidine triphosphate; Dihydroxyacetone phosphate; Glycerol 3-phosphate; Hydrogen Ion; LPA(18:1(9Z)/0:0); NAD; NADH; Oleoyl-CoA; PA(18:1(9Z)/22:5(7Z,10Z,13Z,16Z,19Z)); PG(18:1(9Z)/22:5(7Z,10Z,13Z,16Z,19Z)); PGP(18:1(9Z)/22:5(7Z,10Z,13Z,16Z,19Z)); Phosphate; Pyrophosphate; Water

Steps:
1. NADH + Dihydroxyacetone phosphate + Hydrogen Ion => NAD + Glycerol 3-phosphate; catalyst: Glycerol-3-phosphate dehydrogenase [NAD(+)], cytoplasmic (GPD1)
2. Oleoyl-CoA + Glycerol 3-phosphate => Coenzyme A + LPA(18:1(9Z)/0:0); catalyst: Glycerol-3-phosphate acyltransferase 1, mitochondrial (GPAM)
3. Clupanodonoyl-CoA + LPA(18:1(9Z)/0:0) => Coenzyme A + PA(18:1(9Z)/22:5(7Z,10Z,13Z,16Z,19Z)); catalyst: 1-acyl-sn-glycerol-3-phosphate acyltransferase epsilon (AGPAT5)
4. Cytidine triphosphate + PA(18:1(9Z)/22:5(7Z,10Z,13Z,16Z,19Z)) => CDP-DG(18:1(9Z)/22:5(7Z,10Z,13Z,16Z,19Z)) + Pyrophosphate; catalyst: Phosphatidate cytidylyltransferase 2 (CDS2); EC 2.7.7.41
5. CDP-DG(18:1(9Z)/22:5(7Z,10Z,13Z,16Z,19Z)) + Glycerol 3-phosphate => Cytidine monophosphate + PGP(18:1(9Z)/22:5(7Z,10Z,13Z,16Z,19Z)); catalyst: CDP-diacylglycerol--glycerol-3-phosphate 3-phosphatidyltransferase, mitochondrial (PGS1); EC 2.7.8.5
6. Water + PGP(18:1(9Z)/22:5(7Z,10Z,13Z,16Z,19Z)) => PG(18:1(9Z)/22:5(7Z,10Z,13Z,16Z,19Z)) + Phosphate; catalyst: Phosphatidylglycerophosphatase and protein-tyrosine phosphatase 1 (PTPMT1)
7. CDP-DG(22:5(4Z,7Z,10Z,13Z,16Z)/18:1(9Z)) + PG(18:1(9Z)/22:5(7Z,10Z,13Z,16Z,19Z)) => Cytidine monophosphate + CL(18:1(9Z)/22:5(7Z,10Z,13Z,16Z,19Z)/22:5(4Z,7Z,10Z,13Z,16Z)/18:1(9Z)); catalyst: Cardiolipin synthase (CRLS1)

Linked pathways:
Glycolysis via Dihydroxyacetone phosphate

References:
PMID 16678169, PMID 21173190, PMID 22409430, PMID 18238778, PMID 16460752, PMID 24549054, PMID 7772607, PMID 14702039, PMID 17974005